Pathway: Degradation of aromatic compounds - Paenibacillus albicereus
KEGG pathway palr01220
Organism: Paenibacillus albicereus (Prokaryotes > Bacteria > Bacilli > Paenibacillus)
Projected from a reference pathway through KEGG orthologs, so not all of it need apply to this organism.
Class: Pathway map

Microorganisms are known to be capable of degrading diverse chemical substances including man-made chemicals in the environment that are mostly aromatic compounds. This diagram illustrates combination patterns of reaction modules for biodegradation of aromatic compounds, consisting of three main types of ring dihydroxylation modules, followed by meta- or ortho-cleavage modules, together with an optional preprocessing module for converting methyl group to carboxyl group on the aromatic ring.

## Reactions
- Catechol => 2-Hydroxymuconate semialdehyde. Catechol + Oxygen <=> 2-Hydroxymuconate semialdehyde (R00816, EC 1.13.11.2). Catalysed by catechol 2,3-dioxygenase: HGI30_17345.
- 4-Hydroxy-2-oxopentanoate => Pyruvate + Acetaldehyde. Acetaldehyde + Pyruvate <=> 4-Hydroxy-2-oxopentanoate (R00750, EC 4.1.3.39). Catalysed by 4-hydroxy 2-oxovalerate aldolase: HGI30_06975.
- Acetaldehyde => Acetyl-CoA. Acetaldehyde + CoA + NAD+ <=> Acetyl-CoA + NADH + H+ (R00228, EC 1.2.1.10). Catalysed by acetaldehyde dehydrogenase / alcohol dehydrogenase: adhE (HGI30_04855).
- 4-Methylcatechol => 2-Hydroxy-5-methyl-cis,cis-muconic semialdehyde. 4-Methylcatechol + Oxygen <=> 2-Hydroxy-5-methyl-cis,cis-muconic semialdehyde (R05295, EC 1.13.11.2). Catalysed by catechol 2,3-dioxygenase: HGI30_17345.
- 2-Oxo-2,3-dihydrofuran-5-acetate => 3-Oxoadipate. 2-Oxo-2,3-dihydrofuran-5-acetate + H2O <=> 3-Oxoadipate (R02991, EC 3.1.1.24). Catalysed by 3-oxoadipate enol-lactonase: pcaD (HGI30_12855).
- 2,3-Dihydroxytoluene => 2-Hydroxy-6-keto-2,4-heptadienoate. 2,3-Dihydroxytoluene + Oxygen <=> 2-Hydroxy-6-keto-2,4-heptadienoate (R04089, EC 1.13.11.2). Catalysed by catechol 2,3-dioxygenase: HGI30_17345.
- Phenol => 4-Hydroxybenzoate. 4-Hydroxybenzoate <=> Phenol + CO2 (R01238, EC 4.1.1.61). Catalysed by flavin prenyltransferase: HGI30_10115.
- 3-Vinylcatechol => 2-Hydroxy-6-oxoocta-2,4,7-trienoate. 3-Vinylcatechol + Oxygen <=> 2-Hydroxy-6-oxoocta-2,4,7-trienoate (R05404, EC 1.13.11.2). Catalysed by catechol 2,3-dioxygenase: HGI30_17345.
- 1-Hydroxymethylnaphthalene => 1-Naphthaldehyde. 1-Hydroxymethylnaphthalene + NAD+ <=> 1-Naphthaldehyde + NADH + H+ (R06917, EC 1.1.1.1). Catalysed by acetaldehyde dehydrogenase / alcohol dehydrogenase: adhE.
- (2-Naphthyl)methanol => 2-Naphthaldehyde. (2-Naphthyl)methanol + NAD+ <=> 2-Naphthaldehyde + NADH + H+ (R06927, EC 1.1.1.1). Catalysed by acetaldehyde dehydrogenase / alcohol dehydrogenase: adhE.
